Cardiolipin Biosynthesis CL(a-15:0/i-15:0/a-17:0/21:0) (SMP0400575)

Organism: Homo sapiens
Category: Metabolite Pathway / Metabolic

Reactions among these elements:
1. Dihydroxyacetone phosphate + NADH => Glycerol 3-phosphate + NAD; catalyst: Glycerol-3-phosphate dehydrogenase [NAD(+)], cytoplasmic (GPD1)

Proteins:
Glycerol-3-phosphate dehydrogenase [NAD(+)], cytoplasmic (GPD1, P21695); 1-Acyl-sn-glycerol-3-phosphate acyltransferase epsilon (AGPAT5, Q9NUQ2); Phosphatidate cytidylyltransferase 2 (CDS2, O95674); CDP-diacylglycerol--glycerol-3-phosphate 3-phosphatidyltransferase, mitochondrial (PGS1, Q32NB8); Phosphatidylglycerophosphatase and protein-tyrosine phosphatase 1 (PTPMT1, Q8WUK0); Cardiolipin synthase (CRLS1, Q9UJA2); Glycerol-3-phosphate acyltransferase

Genes in the diagram:
GPAM

Metabolites:
Anteisopentadecanoyl-CoA; CDP-DG(a-15:0/i-15:0); Coenzyme A; Cytidine monophosphate; Cytidine triphosphate; Dihydroxyacetone phosphate; Glycerol 3-phosphate; Hydrogen Ion; Isopentadecanoyl-CoA; NAD; NADH; PG(16:0/16:0); Phosphate; Pyrophosphate; Water

Summary:
Cardiolipin (CL) is an important component of the inner mitochondrial membrane where it constitutes about 20% of the total lipid composition. It is essential for the optimal function of numerous enzymes that are involved in mitochondrial energy metabolism (Wikipedia). Cardiolipin biosynthesis occurs mainly in the mitochondria, but there also exists an alternative synthesis route for CDP-diacylglycerol that takes place in the endoplasmic reticulum. This second route may supplement this pathway. All membrane-localized enzymes are coloured dark green in the image. First, dihydroxyacetone phosphate (or glycerone phosphate) from glycolysis is used by the cytosolic enzyme glycerol-3-phosphate dehydrogenase [NAD(+)] to synthesize sn-glycerol 3-phosphate. Second, the mitochondrial outer membrane enzyme glycerol-3-phosphate acyltransferase esterifies an acyl-group to the sn-1 position of sn-glycerol 3-phosphate to form 1-acyl-sn-glycerol 3-phosphate (lysophosphatidic acid or LPA). Third, the enzyme 1-acyl-sn-glycerol-3-phosphate acyltransferase converts LPA into phosphatidic acid (PA or 1,2-diacyl-sn-glycerol 3-phosphate) by esterifying an acyl-group to the sn-2 position of the glycerol backbone. PA is then transferred to the inner mitochondrial membrane to continue cardiolipin synthesis. Fourth, magnesium-dependent phosphatidate cytidylyltransferase catalyzes the conversion of PA into CDP-diacylglycerol. Fifth, CDP-diacylglycerol--glycerol-3-phosphate 3-phosphatidyltransferase synthesizes phosphatidylglycerophosphate (PGP). Sixth, phosphatidylglycerophosphatase and protein-tyrosine phosphatase dephosphorylates PGP to form phosphatidylglycerol (PG). Last, cardiolipin synthase catalyzes the synthesis of cardiolipin by transferring a phosphatidyl group from a second CDP-diacylglycerol to PG. It requires a divalent metal cation cofactor.

References:
PMID 16678169, PMID 21173190, PMID 22409430, PMID 16460752, PMID 24549054, PMID 7772607, PMID 14702039, PMID 17974005